Alternate Carbon Metabolism in an organism or community that the file does not name
Subsystem of Automatically generated model for Zebrafish-Liver-wt - Zebrafish-Liver-wt (SimonLammmm/ad-pd-retinoid), a genome-scale metabolic model of an organism or community that the file does not name. It holds 14 reactions.
The model file names no subsystems; reactions are grouped by the subsystem or pathway that their identifiers have in BiGG, VMH, KEGG or MetaCyc, so a group may be only a fragment of its pathway.

1. (S)-Lactate:ferricytochrome-c 2-oxidoreductase [mitochondria] (L_LACDm)
   2 Ferricytochrome c [mitochondrial inner membrane] + L-Lactate [mitochondrial matrix] => Pyruvate [mitochondrial matrix] + 2 H+ [mitochondrial matrix] + 2 Ferrocytochrome C [mitochondrial inner membrane]

2. UDP-glucose 4-epimerase [cytosol] (UDPG4E), EC 5.1.3.2
   UDPglucose <=> UDPgalactose  (cytoplasm)

3. methanol:NAD+ oxidoreductase [cytosol] (ALCD1), EC 1.1.1.244
   NAD+ + Methanol <=> NADH + Formaldehyde + H+  (cytoplasm)

4. Acetaldehyde:NAD+ oxidoreductase [cytosol] (ALDD2x), EC 1.2.1.5, 1.2.1.3
   H2O + NAD+ + Acetaldehyde => NADH + Acetate + H+  (cytoplasm)

5. Acetaldehyde:NADP+ oxidoreductase [cytosol] (ALDD2y), EC 1.2.1.5
   H2O + NADP+ + Acetaldehyde => NADPH + Acetate + H+  (cytoplasm)

6. ATP:glycerol 3-phosphotransferase [mitochondrial outer membrane] (GLYK), EC 2.7.1.30
   ATP + Glycerol => ADP + Glycerol 3-phosphate  (cytoplasm)

7. alpha-D-Glucose 1-phosphate 1,6-phosphomutase [cytosol] (PGMT), EC 5.4.2.2
   D-Glucose 1-phosphate <=> Alpha-D-glucose 6 phosphate  (cytoplasm)

8. Glycerol:NAD+ oxidoreductase [cytosol] (ALCD19), EC 1.1.1.21
   NAD+ + Glycerol <=> NADH + H+ + D-Glyceraldehyde  (cytoplasm)

9. D-Ribose 1,5-phosphomutase [cytosol] (PPM), EC 5.4.2.2
   Alpha-D-Ribose 1-phosphate <=> Ribose 5-phosphate  (cytoplasm)

10. N-Acetylneuraminate pyruvate-lyase (N-acetyl-D-mannosamine-forming) [cytosol] (ACNML), EC 4.1.3.3
   N-Acetylneuraminate => Pyruvate + N-Acetyl-D-mannosamine  (cytoplasm)

11. N-Acetyl-D-glucosamine-6-phosphate amidohydrolase [cytosol] (AGDC), EC 3.5.1.25
   H2O + N-Acetyl-D-glucosamine 6-phosphate => Acetate + D-Glucosamine 6-phosphate  (cytoplasm)

12. D-glucosamine-6-phosphate aminohydrolase (ketol isomerizing); [cytosol] (G6PDA), EC 3.5.99.6
   H2O + D-Glucosamine 6-phosphate => Ammonia + D-Fructose 6-phosphate  (cytoplasm)

13. Phenylacetaldehyde:NAD+ oxidoreductase [cytosol] (ALDD19xr), EC 1.2.1.5
   H2O + NAD+ + Phenylacetaldehyde <=> NADH + H+ + Phenylacetic acid  (cytoplasm)

14. [Golgi membrane] (ALCD4), EC 1.1.1, 1.1.1.-
   NADH + H+ + Butanal <=> NAD+ + 1-Butanol  (cytoplasm)